A KEGG organism pathway
Organism: Microbulbifer sp. GL-2 (Prokaryotes > Bacteria > other Gammaproteobacteria > Microbulbifer)
The steps and any description are KEGG's general ones. This genome's genes are matched to them by orthology.

Genes
dnaQ (GL2_29420): DNA polymerase III subunit epsilon [K02342; EC 2.7.7.7]
dnaE (GL2_26840): DNA polymerase III subunit alpha [K02337; EC 2.7.7.7]
dnaX (GL2_05830): DNA polymerase III subunit gamma/tau [K02343; EC 2.7.7.7]
holB (GL2_38310): DNA polymerase III subunit delta' [K02341; EC 2.7.7.7]
holA (GL2_22740): DNA polymerase III subunit delta [K02340; EC 2.7.7.7]
holC (GL2_02960): DNA polymerase III subunit chi [K02339; EC 2.7.7.7]
dnaN (GL2_13690): DNA polymerase III subunit beta [K02338; EC 2.7.7.7]
dnaB (GL2_10460): replicative DNA helicase [K02314; EC 5.6.2.3]
dnaG (GL2_09560): DNA primase [K02316; EC 2.7.7.101]
ssb (GL2_08050): single-stranded DNA-binding protein [K03111]
rnhA (GL2_29410): ribonuclease H [K03469; EC 3.1.26.4]
rnhB (GL2_00880): ribonuclease HII [K03470; EC 3.1.26.4]
polA (GL2_13040): DNA polymerase I [K02335; EC 2.7.7.7]
ligA (GL2_28910): DNA ligase [K01972; EC 6.5.1.2]

Name of this pathway: DNA replication - Microbulbifer sp. GL-2
KEGG pathway micz03030
Class: Genetic Information Processing > Replication and repair

A complex network of interacting proteins and enzymes is required for DNA replication. Generally, DNA replication follows a multistep enzymatic pathway. At the DNA replication fork, a DNA helicase (DnaB or MCM complex) precedes the DNA synthetic machinery and unwinds the duplex parental DNA in cooperation with the SSB or RPA. On the leading strand, replication occurs continuously in a 5 to 3 direction, whereas on the lagging strand, DNA replication occurs discontinuously by synthesis and joining of short Okazaki fragments. In prokaryotes, the leading strand replication apparatus consists of a DNA polymerase (pol III core), a sliding clamp (beta), and a clamp loader (gamma delta complex). The DNA primase (DnaG) is needed to form RNA primers. Normally, during replication of the lagging-strand DNA template, an RNA primer is removed either by an RNase H or by the 5 to 3 exonuclease activity of DNA pol I, and the DNA ligase joins the Okazaki fragments. In eukaryotes, three DNA polymerases (alpha, delta, and epsilon) have been identified. DNA primase forms a permanent complex with DNA polymerase alpha. PCNA and RFC function as a clamp and a clamp loader. FEN 1 and RNase H1 remove the RNA from the Okazaki fragments and DNA ligase I joins the DNA.
